BIFIDOSHUNT2 in an organism or community that the file does not name
Subsystem of SRR22360817_bin.20 (ParkinsonLab/Chicken_microbiome), a genome-scale metabolic model of an organism or community that the file does not name. It holds 13 reactions and 5 genes.

reaction | equation | compartment | EC | gene rule | PMID
rxn00225_c0: ATP:acetate phosphotransferase | ATP + Acetate <=> ADP + Acetylphosphate | cytosol | 2.7.2.1 | k141_122535_12116_10923 | -
rxn00459_c0: 2-phospho-D-glycerate hydro-lyase (phosphoenolpyruvate-forming) | 2-Phospho-D-glycerate <=> H2O + Phosphoenolpyruvate | cytosol | 4.2.1.11 | k141_175872_4233_3016 | -
rxn00148_c0: ATP:pyruvate 2-O-phosphotransferase | H+ + ADP + Phosphoenolpyruvate => ATP + Pyruvate | cytosol | 2.7.1.40 | k141_36746_13052_11517 | -
rxn00304_c0: GTP:pyruvate 2-O-phosphotransferase | H+ + Phosphoenolpyruvate + GDP => Pyruvate + GTP | cytosol | 2.7.1.40 | k141_36746_13052_11517 | -
rxn00411_c0: CTP:pyruvate 2-O-phosphotransferase | H+ + Phosphoenolpyruvate + CDP => Pyruvate + CTP | cytosol | 2.7.1.40 | k141_36746_13052_11517 | -
rxn00460_c0: UTP:pyruvate 2-O-phosphotransferase | H+ + Phosphoenolpyruvate + UDP => Pyruvate + UTP | cytosol | 2.7.1.40 | k141_36746_13052_11517 | -
rxn00517_c0: ITP:pyruvate 2-O-phosphotransferase | H+ + Phosphoenolpyruvate + IDP => Pyruvate + ITP | cytosol | 2.7.1.40 | k141_36746_13052_11517 | -
rxn00840_c0: dATP:pyruvate 2-O-phosphotransferase | H+ + Phosphoenolpyruvate + dADP => Pyruvate + dATP | cytosol | 2.7.1.40 | k141_36746_13052_11517 | -
rxn01354_c0: dGTP:pyruvate 2-O-phosphotransferase | H+ + Phosphoenolpyruvate + dGDP => Pyruvate + dGTP | cytosol | 2.7.1.40 | k141_36746_13052_11517 | -
rxn01667_c0: NTP:pyruvate O2-phosphotransferase | H+ + Phosphoenolpyruvate + NDP => Pyruvate + NTP | cytosol | 2.7.1.40 | k141_36746_13052_11517 | -
rxn01187_c0: D-Xylulose 5-phosphate D-glyceraldehyde-3-phosphate-lyase (adding phosphate; acetyl-phosphate-forming) | Phosphate + D-Xylulose5-phosphate => H2O + Acetylphosphate + Glyceraldehyde3-phosphate | cytosol | 4.1.2.9 | k141_76156_2690_5005 | -
rxn00781_c0: D-Glyceraldehyde-3-phosphate:NAD+ oxidoreductase(phosphorylating) | Phosphate + NAD + Glyceraldehyde3-phosphate <=> H+ + NADH + 1,3-Bisphospho-D-glycerate | cytosol | 1.2.1.12 | k141_191483_7313_8293 | -
rxn02936_c0: 3-Phospho-D-erythronate hydro-lyase | 3-Phospho-D-erythronate <=> H2O + Phosphoenol-4-deoxy-3-tetrulosonate | cytosol | 4.2.1.11 | k141_175872_4233_3016 | -